Pathway: Metabolic pathways - Pulveribacter suum (part 8 of 8)
KEGG pathway melm01100
Organism: Pulveribacter suum (Prokaryotes > Bacteria > Betaproteobacteria > Pulveribacter)
Derived from the reference map by orthology, which does not show that the pathway is active here.

## Further reactions
  Cardiolipin <=> Phosphatidylglycerol. Phosphatidylglycerol + Phosphatidylethanolamine <=> Cardiolipin + Ethanolamine (R11062, EC 2.7.8.-). Catalysed by cardiolipin synthase C: C7H73_06275, C7H73_11970.
  D-Glucose 6-phosphate <=> D-Glucose. ATP + D-Glucose <=> ADP + D-Glucose 6-phosphate (R00299, EC 2.7.1.2). Catalysed by glucokinase: C7H73_03510.
  D-Glucose 6-phosphate <=> D-Fructose 6-phosphate (R00771, EC 5.3.1.9). Catalysed by glucose-6-phosphate isomerase: C7H73_14410.
  Glutathione <=> Cys-Gly. Glutathione + H2O <=> Cys-Gly + L-Glutamate (R00494, EC 3.4.19.13). Catalysed by gamma-glutamyltranspeptidase / glutathione hydrolase: C7H73_02140, ggt (C7H73_12265).
  Cys-Gly <=> Glycine + L-Cysteine. Cys-Gly + H2O <=> L-Cysteine + Glycine (R00899, EC 3.4.11.1, 3.4.11.2). Catalysed by leucyl aminopeptidase: C7H73_08660; aminopeptidase N: C7H73_08225.
  Glutathione <=> (5-L-Glutamyl)-L-amino acid. Glutathione + L-Amino acid <=> Cys-Gly + (5-L-Glutamyl)-L-amino acid (R01262, EC 2.3.2.2). Catalysed by gamma-glutamyltranspeptidase / glutathione hydrolase: C7H73_02140, ggt.
  Glutathione <=> R-S-Glutathione. RX + Glutathione <=> Halide + R-S-Glutathione (R03522, EC 2.5.1.18). Catalysed by glutathione S-transferase: C7H73_01875, C7H73_02855, C7H73_03380, C7H73_03540, C7H73_03955.
  R-S-Glutathione <=> R-S-Cysteinylglycine. R-S-Glutathione + H2O <=> R-S-Cysteinylglycine + L-Glutamate (R03916, EC 2.3.2.2). Catalysed by gamma-glutamyltranspeptidase / glutathione hydrolase: C7H73_02140, ggt.
  R-S-Cysteinylglycine <=> S-Substituted L-cysteine. R-S-Cysteinylglycine + H2O <=> S-Substituted L-cysteine + Glycine (R04951, EC 3.4.11.1, 3.4.11.2). Catalysed by leucyl aminopeptidase: C7H73_08660; aminopeptidase N: C7H73_08225.
  Glutathione <=> 5-Oxoproline + Cys-Gly. Glutathione <=> Cys-Gly + 5-Oxoproline (R11861, EC 4.3.2.7). Catalysed by glutathione-specific gamma-glutamylcyclotransferase: C7H73_09575.
  Glutathione disulfide <=> Glutathione. Hydrogen peroxide + 2 Glutathione <=> Glutathione disulfide + 2 H2O (R00274, EC 1.11.1.9). Catalysed by glutathione peroxidase: C7H73_15190.
  Glutathione disulfide <=> Glutathione. 2 Glutathione + ROOH <=> Glutathione disulfide + H2O + ROH (R12578, EC 1.11.1.27). Catalysed by glutaredoxin/glutathione-dependent peroxiredoxin: C7H73_02725.
  Tetrathionate <=> Thiosulfate. Tetrathionate + 2 e- <=> 2 Thiosulfate (R10150). Catalysed by tetrathionate reductase subunit A: C7H73_11110; tetrathionate reductase subunit B: C7H73_11100; tetrathionate reductase subunit C: C7H73_11105.
  Nitroalkane <=> Nitrite. Ethylnitronate + Oxygen + Reduced FMN <=> Acetaldehyde + Nitrite + FMN + H2O (R00025, EC 1.13.12.16). Catalysed by nitronate monooxygenase: C7H73_02405, C7H73_07080, C7H73_15330.
  (R)-Malate <=> Pyruvate. (R)-Malate + NAD+ <=> Pyruvate + CO2 + NADH + H+ (R00215, EC 1.1.1.83). Catalysed by tartrate dehydrogenase/decarboxylase / D-malate dehydrogenase: C7H73_06950.
  4-Hydroxy-2-oxoglutarate <=> Glyoxylate. 4-Hydroxy-2-oxoglutarate <=> Pyruvate + Glyoxylate (R00470, EC 4.1.3.42). Catalysed by 2-dehydro-3-deoxyphosphogluconate aldolase / (4S)-4-hydroxy-2-oxoglutarate aldolase: C7H73_07375.
  L-Asparagine <=> L-Aspartate. L-Asparagine + H2O <=> L-Aspartate + Ammonia (R00485, EC 3.5.1.1, 3.5.1.38). Catalysed by L-asparaginase: C7H73_10600; glutamin-(asparagin-)ase: C7H73_03415.
  Nitrile <=> Ammonia. Nitrile + 2 H2O <=> Carboxylate + Ammonia (R00540, EC 3.5.5.1). Catalysed by nitrilase: C7H73_01480.
  ITP <=> IMP. ITP + H2O <=> IMP + Diphosphate (R00720, EC 3.6.1.66). Catalysed by XTP/dITP diphosphohydrolase: rdgB.
  ITP <=> IDP. ATP + IDP <=> ADP + ITP (R00722, EC 2.7.4.6). Catalysed by nucleoside-diphosphate kinase: C7H73_06570.
  Ethanol <=> Acetaldehyde. Ethanol + NADP+ <=> Acetaldehyde + NADPH + H+ (R00746, EC 1.1.1.2). Catalysed by alcohol dehydrogenase (NADP+): C7H73_12270.
  Ethanol <=> Acetaldehyde. Ethanol + NAD+ <=> Acetaldehyde + NADH + H+ (R00754, EC 1.1.1.1). Catalysed by S-(hydroxymethyl)glutathione dehydrogenase / alcohol dehydrogenase: C7H73_07105.
  Dolichyl phosphate D-mannose <=> GDP-mannose + Dolichyl phosphate. GDP-mannose + Dolichyl phosphate <=> GDP + Dolichyl phosphate D-mannose (R01009, EC 2.4.1.83). Catalysed by dolichol-phosphate mannosyltransferase: C7H73_14825.
  O-Acetyl-L-homoserine <=> L-Homocysteine. O-Acetyl-L-homoserine + Hydrogen sulfide <=> L-Homocysteine + Acetate (R01287, EC 2.5.1.49). Catalysed by O-acetylhomoserine (thiol)-lyase: C7H73_10450, C7H73_11705.
  Acyl-[acyl-carrier protein] <=> trans-2,3-Dehydroacyl-[acyl-carrier protein]. Acyl-[acyl-carrier protein] + NADP+ <=> trans-2,3-Dehydroacyl-[acyl-carrier protein] + NADPH + H+ (R01404, EC 1.3.1.10). Catalysed by enoyl-[acyl-carrier protein] reductase I: C7H73_08390.
  Cob(I)alamin <=> Cobamide coenzyme. ATP + Cob(I)alamin <=> Triphosphate + Cobamide coenzyme (R01492, EC 2.5.1.17). Catalysed by cob(I)alamin adenosyltransferase: C7H73_01955; cob(I)alamin adenosyltransferase: cobO.
  Deoxycytidine <=> dCMP. dCMP + H2O <=> Deoxycytidine + Orthophosphate (R01664, EC 3.1.3.5). Catalysed by 5'-nucleotidase: C7H73_14590; 5'/3'-nucleotidase: C7H73_06540.
  Pyridoxal <=> Pyridoxamine. Pyridoxamine + H2O + Oxygen <=> Pyridoxal + Ammonia + Hydrogen peroxide (R01710, EC 1.4.3.5). Catalysed by pyridoxamine 5'-phosphate oxidase: pdxH.
  Pyridoxal <=> Pyridoxine. Pyridoxine + Oxygen <=> Pyridoxal + Hydrogen peroxide (R01711, EC 1.4.3.5). Catalysed by pyridoxamine 5'-phosphate oxidase: pdxH.
  (R)-S-Lactoylglutathione <=> (R)-Lactate. (R)-S-Lactoylglutathione + H2O <=> Glutathione + (R)-Lactate (R01736, EC 3.1.2.6). Catalysed by hydroxyacylglutathione hydrolase: C7H73_02465, gloB (C7H73_09800).
  2-Keto-D-gluconic acid <=> D-Gluconic acid. D-Gluconic acid + NADP+ <=> 2-Keto-D-gluconic acid + NADPH + H+ (R01739, EC 1.1.1.215). Catalysed by glyoxylate/hydroxypyruvate/2-ketogluconate reductase: C7H73_07545.
  O-Acetyl-L-homoserine <=> L-Homoserine. Acetyl-CoA + L-Homoserine <=> CoA + O-Acetyl-L-homoserine (R01776, EC 2.3.1.31). Catalysed by homoserine O-acetyltransferase/O-succinyltransferase: C7H73_00710.
  O-Acetyl-L-homoserine <=> L-Homocysteine. O-Acetyl-L-homoserine + Thiosulfate + Thioredoxin + H+ <=> L-Homocysteine + Sulfite + Thioredoxin disulfide + Acetate (R02026). Catalysed by O-acetylhomoserine (thiol)-lyase: C7H73_10450, C7H73_11705.
  Imidazole-4-acetaldehyde <=> Imidazole-4-acetate. Imidazole-4-acetaldehyde + NAD+ + H2O <=> Imidazole-4-acetate + NADH + H+ (R04065, EC 1.2.1.3). Catalysed by aldehyde dehydrogenase (NAD+): C7H73_09760.
  N-Methylhistamine <=> Methylimidazole acetaldehyde. N-Methylhistamine + H2O + Oxygen <=> Methylimidazole acetaldehyde + Ammonia + Hydrogen peroxide (R04674, EC 1.4.3.4). Catalysed by monoamine oxidase: C7H73_11080.
  Arachidonate <=> Phosphatidylcholine. Phosphatidylcholine + H2O <=> 1-Acyl-sn-glycero-3-phosphocholine + Arachidonate (R01317, EC 3.1.1.4). Catalysed by phospholipase A1/A2: C7H73_03400.
  Nicotinamide-beta-riboside <=> Nicotinamide D-ribonucleotide. Nicotinamide D-ribonucleotide + H2O <=> Nicotinamide-beta-riboside + Orthophosphate (R02323, EC 3.1.3.5). Catalysed by 5'-nucleotidase: C7H73_14590; 5'/3'-nucleotidase: C7H73_06540.
  Nicotinamide D-ribonucleotide <=> NAD+. ATP + Nicotinamide D-ribonucleotide <=> Diphosphate + NAD+ (R00137, EC 2.7.7.1). Catalysed by bifunctional NMN adenylyltransferase/nudix hydrolase: C7H73_14350.
  Nicotinamide D-ribonucleotide <=> Nicotinate D-ribonucleotide. Nicotinamide D-ribonucleotide + H2O <=> Nicotinate D-ribonucleotide + Ammonia (R02322, EC 3.5.1.42). Catalysed by nicotinamide-nucleotide amidase: C7H73_01500.
  Deoxyuridine <=> dUMP. dUMP + H2O <=> Deoxyuridine + Orthophosphate (R02102, EC 3.1.3.5). Catalysed by 5'-nucleotidase: C7H73_14590; 5'/3'-nucleotidase: C7H73_06540.
  (R)-Lactaldehyde <=> Methylglyoxal. (R)-Lactaldehyde + NAD+ <=> Methylglyoxal + NADH + H+ (R02527, EC 1.1.1.79). Catalysed by glyoxylate/hydroxypyruvate reductase: C7H73_03995.
  (R)-S-Lactoylglutathione <=> Methylglyoxal. (R)-S-Lactoylglutathione <=> Glutathione + Methylglyoxal (R02530, EC 4.4.1.5). Catalysed by lactoylglutathione lyase: C7H73_09470, gloA (C7H73_09535).
  2-Keto-D-gluconic acid <=> 6-Phospho-2-dehydro-D-gluconate. ATP + 2-Keto-D-gluconic acid <=> ADP + 6-Phospho-2-dehydro-D-gluconate (R02658, EC 2.7.1.13). Catalysed by dehydrogluconokinase: C7H73_07365.
  6-Phospho-2-dehydro-D-gluconate <=> 6-Phospho-D-gluconate. 6-Phospho-D-gluconate + NAD+ <=> 6-Phospho-2-dehydro-D-gluconate + NADH + H+ (R02032, EC 1.1.1.43). Catalysed by phosphogluconate 2-dehydrogenase: C7H73_07370.
  6-Phospho-2-dehydro-D-gluconate <=> 6-Phospho-D-gluconate. 6-Phospho-D-gluconate + NADP+ <=> 6-Phospho-2-dehydro-D-gluconate + NADPH + H+ (R02034, EC 1.1.1.43). Catalysed by phosphogluconate 2-dehydrogenase: C7H73_07370.
  beta-D-Fructose 6-phosphate <=> alpha-D-Glucose 6-phosphate. alpha-D-Glucose 6-phosphate <=> beta-D-Fructose 6-phosphate (R02740, EC 5.3.1.9). Catalysed by glucose-6-phosphate isomerase: C7H73_14410.
  3-Oxoacyl-[acyl-carrier protein] <=> (3R)-3-Hydroxyacyl-[acyl-carrier protein]. (3R)-3-Hydroxyacyl-[acyl-carrier protein] + NADP+ <=> 3-Oxoacyl-[acyl-carrier protein] + NADPH + H+ (R02767, EC 1.1.1.100). Catalysed by 3-oxoacyl-[acyl-carrier protein] reductase: C7H73_01175, C7H73_05225, fabG.
  (3R)-3-Hydroxyacyl-[acyl-carrier protein] <=> trans-2,3-Dehydroacyl-[acyl-carrier protein]. (3R)-3-Hydroxyacyl-[acyl-carrier protein] <=> trans-2,3-Dehydroacyl-[acyl-carrier protein] + H2O (R10208, EC 4.2.1.59). Catalysed by 3-hydroxyacyl-[acyl-carrier protein] dehydratase / trans-2-decenoyl-[acyl-carrier protein] isomerase: C7H73_15255; 3-hydroxyacyl-[acyl-carrier-protein] dehydratase: fabZ.
  UDP-N-acetylmuramoyl-L-alanine <=> UDP-N-acetylmuramoyl-L-alanyl-D-glutamate. ATP + UDP-N-acetylmuramoyl-L-alanine + D-Glutamate <=> ADP + Orthophosphate + UDP-N-acetylmuramoyl-L-alanyl-D-glutamate (R02783, EC 6.3.2.9). Catalysed by UDP-N-acetylmuramoylalanine--D-glutamate ligase: C7H73_04185.
  UDPMurNAc(oyl-L-Ala-D-gamma-Glu-L-Lys-D-Ala-D-Ala) <=> MurAc(oyl-L-Ala-D-gamma-Glu-L-Lys-D-Ala-D-Ala)-diphospho-undecaprenol. UDPMurNAc(oyl-L-Ala-D-gamma-Glu-L-Lys-D-Ala-D-Ala) + di-trans,poly-cis-Undecaprenyl phosphate <=> UMP + MurAc(oyl-L-Ala-D-gamma-Glu-L-Lys-D-Ala-D-Ala)-diphospho-undecaprenol (R05629, EC 2.7.8.13). Catalysed by phospho-N-acetylmuramoyl-pentapeptide-transferase: C7H73_04180.
  MurAc(oyl-L-Ala-D-gamma-Glu-L-Lys-D-Ala-D-Ala)-diphospho-undecaprenol <=> Undecaprenyl-diphospho-N-acetylmuramoyl-(N-acetylglucosamine)-L-alanyl-gamma-D-glutamyl-L-lysyl-D-alanyl-D-alanine. MurAc(oyl-L-Ala-D-gamma-Glu-L-Lys-D-Ala-D-Ala)-diphospho-undecaprenol + UDP-N-acetyl-alpha-D-glucosamine <=> Undecaprenyl-diphospho-N-acetylmuramoyl-(N-acetylglucosamine)-L-alanyl-gamma-D-glutamyl-L-lysyl-D-alanyl-D-alanine + UDP (R05662, EC 2.4.1.227). Catalysed by UDP-N-acetylglucosamine--N-acetylmuramyl-(pentapeptide) pyrophosphoryl-undecaprenol N-acetylglucosamine transferase: murG.
  XTP <=> Xanthosine 5'-phosphate. XTP + H2O <=> Xanthosine 5'-phosphate + Diphosphate (R02720, EC 3.6.1.66). Catalysed by XTP/dITP diphosphohydrolase: rdgB.
  5-Hydroxyindoleacetaldehyde <=> Serotonin. Serotonin + H2O + Oxygen <=> 5-Hydroxyindoleacetaldehyde + Ammonia + Hydrogen peroxide (R02908, EC 1.4.3.4). Catalysed by monoamine oxidase: C7H73_11080.
  Pantetheine <=> Pantetheine 4'-phosphate. ATP + Pantetheine <=> ADP + Pantetheine 4'-phosphate (R02971, EC 2.7.1.33). Catalysed by type III pantothenate kinase: C7H73_15110.
  UDP-N-acetylmuramoyl-L-alanine <=> UDP-N-acetylmuramate. ATP + UDP-N-acetylmuramate + L-Alanine <=> ADP + Orthophosphate + UDP-N-acetylmuramoyl-L-alanine (R03193, EC 6.3.2.8). Catalysed by UDP-N-acetylmuramate--alanine ligase: C7H73_04200.
  4-Trimethylammoniobutanal <=> 4-Trimethylammoniobutanoate. 4-Trimethylammoniobutanal + NAD+ + H2O <=> 4-Trimethylammoniobutanoate + NADH + H+ (R03283, EC 1.2.1.3). Catalysed by aldehyde dehydrogenase (NAD+): C7H73_09760.
  3'-AMP <=> Adenosine. 3'-AMP + H2O <=> Adenosine + Orthophosphate (R01562, EC 3.1.3.6). Catalysed by 5'/3'-nucleotidase: C7H73_06540.
  3'-UMP <=> Uridine. 3'-UMP + H2O <=> Uridine + Orthophosphate (R01877, EC 3.1.3.6). Catalysed by 5'/3'-nucleotidase: C7H73_06540.
  Carbamate <=> Carbamoyl phosphate. ATP + Carbamate <=> ADP + Carbamoyl phosphate (R01395, EC 6.3.5.5). Catalysed by carbamoyl-phosphate synthase large subunit: carB; carbamoyl-phosphate synthase small subunit: C7H73_09685.
  L-Selenocysteine <=> L-Alanine + Hydrogen selenide. L-Selenocysteine + Reduced acceptor <=> Hydrogen selenide + L-Alanine + Acceptor (R03599, EC 4.4.1.16). Catalysed by cysteine desulfurase / selenocysteine lyase: C7H73_10320.
  Hydrogen selenide <=> Selenophosphoric acid. ATP + Hydrogen selenide + H2O <=> AMP + Selenophosphoric acid + Orthophosphate (R03595, EC 2.7.9.3). Catalysed by selenide, water dikinase: C7H73_12905.
  Selenophosphoric acid <=> L-Selenocysteinyl-tRNA(Sec). L-Seryl-tRNA(Sec) + Selenophosphoric acid <=> L-Selenocysteinyl-tRNA(Sec) + Orthophosphate (R08219, EC 2.9.1.1). Catalysed by L-seryl-tRNA(Ser) seleniumtransferase: C7H73_04980.
  Linoleate <=> Phosphatidylcholine. Phosphatidylcholine + H2O <=> 1-Acyl-sn-glycero-3-phosphocholine + Linoleate (R07064, EC 3.1.1.4). Catalysed by phospholipase A1/A2: C7H73_03400.
  Glutaminyl-tRNA <=> L-Glutamine. ATP + L-Glutamine + tRNA(Gln) <=> AMP + Diphosphate + Glutaminyl-tRNA (R03652, EC 6.1.1.18). Catalysed by glutaminyl-tRNA synthetase: C7H73_10745.
  Aminoacetone <=> Methylglyoxal. Aminoacetone + H2O + Oxygen <=> Methylglyoxal + Ammonia + Hydrogen peroxide (R02529, EC 1.4.3.4). Catalysed by monoamine oxidase: C7H73_11080.
  Glutaminyl-tRNA <=> L-Glutamyl-tRNA(Gln). Glutaminyl-tRNA + L-Glutamate + Orthophosphate + ADP <=> L-Glutamyl-tRNA(Gln) + L-Glutamine + ATP + H2O (R03905, EC 6.3.5.7). Catalysed by aspartyl-tRNA(Asn)/glutamyl-tRNA(Gln) amidotransferase subunit A: C7H73_00125, C7H73_02490, C7H73_13590; aspartyl-tRNA(Asn)/glutamyl-tRNA(Gln) amidotransferase subunit B: gatB (C7H73_02485); aspartyl-tRNA(Asn)/glutamyl-tRNA(Gln) amidotransferase subunit C: C7H73_02495.
  3'-CMP <=> Cytidine. 3'-CMP + H2O <=> Cytidine + Orthophosphate (R02370, EC 3.1.3.6). Catalysed by 5'/3'-nucleotidase: C7H73_06540.
  3-Hydroxyisovaleryl-CoA <=> 3-Methylcrotonyl-CoA. 3-Hydroxyisovaleryl-CoA <=> 3-Methylcrotonyl-CoA + H2O (R04137, EC 4.2.1.17). Catalysed by enoyl-CoA hydratase: C7H73_04440; 3-hydroxyacyl-CoA dehydrogenase / enoyl-CoA hydratase / 3-hydroxybutyryl-CoA epimerase: C7H73_12760.
  (2S,3S)-3-Hydroxy-2-methylbutanoyl-CoA <=> 2-Methylacetoacetyl-CoA. (2S,3S)-3-Hydroxy-2-methylbutanoyl-CoA + NAD+ <=> 2-Methylacetoacetyl-CoA + NADH + H+ (R04203, EC 1.1.1.35). Catalysed by 3-hydroxyacyl-CoA dehydrogenase / enoyl-CoA hydratase / 3-hydroxybutyryl-CoA epimerase: C7H73_12760.
  (2S,3S)-3-Hydroxy-2-methylbutanoyl-CoA <=> 2-Methylbut-2-enoyl-CoA. (2S,3S)-3-Hydroxy-2-methylbutanoyl-CoA <=> 2-Methylbut-2-enoyl-CoA + H2O (R04204, EC 4.2.1.17). Catalysed by enoyl-CoA hydratase: C7H73_04440; 3-hydroxyacyl-CoA dehydrogenase / enoyl-CoA hydratase / 3-hydroxybutyryl-CoA epimerase: C7H73_12760.
  2-Methylbut-2-enoyl-CoA <=> (S)-2-Methylbutanoyl-CoA. (S)-2-Methylbutanoyl-CoA + Acceptor <=> 2-Methylbut-2-enoyl-CoA + Reduced acceptor (R03172, EC 1.3.8.1, 1.3.8.7). Catalysed by butyryl-CoA dehydrogenase: C7H73_03880; acyl-CoA dehydrogenase: C7H73_09015, C7H73_12850.
  5-Hydroxyindoleacetaldehyde <=> 5-Hydroxyindoleacetate. 5-Hydroxyindoleacetaldehyde + NAD+ + H2O <=> 5-Hydroxyindoleacetate + H+ + NADH (R04903, EC 1.2.1.3). Catalysed by aldehyde dehydrogenase (NAD+): C7H73_09760.
  5-Hydroxykynurenamine <=> 4,6-Dihydroxyquinoline. 5-Hydroxykynurenamine + H2O + Oxygen <=> 4,6-Dihydroxyquinoline + Ammonia + Hydrogen peroxide + H2O (R04908, EC 1.4.3.4). Catalysed by monoamine oxidase: C7H73_11080.
  L-Selenocystathionine <=> Selenohomocysteine. L-Selenocystathionine + H2O <=> Selenohomocysteine + Ammonia + Pyruvate (R04941, EC 4.4.1.13). Catalysed by cysteine-S-conjugate beta-lyase: C7H73_10385.
  Selenohomocysteine <=> L-Selenomethionine. Selenohomocysteine + 5-Methyltetrahydropteroyltri-L-glutamate <=> L-Selenomethionine + Tetrahydropteroyltri-L-glutamate (R09365, EC 2.1.1.13, 2.1.1.14). Catalysed by 5-methyltetrahydrofolate--homocysteine methyltransferase: C7H73_02135, C7H73_02255; 5-methyltetrahydropteroyltriglutamate--homocysteine methyltransferase: C7H73_11780.
  L-Selenomethionine <=> Selenomethionyl-tRNA(Met). ATP + L-Selenomethionine + tRNA(Met) <=> AMP + Diphosphate + Selenomethionyl-tRNA(Met) (R04773, EC 6.1.1.10). Catalysed by methionyl-tRNA synthetase: C7H73_12925.
  Guanosine 3'-phosphate <=> Guanosine. Guanosine 3'-phosphate + H2O <=> Guanosine + Orthophosphate (R02148, EC 3.1.3.6). Catalysed by 5'/3'-nucleotidase: C7H73_06540.
  trans-3-Chloroacrylic acid <=> trans-3-Chloroallyl aldehyde. trans-3-Chloroallyl aldehyde + H2O <=> trans-3-Chloroacrylic acid + 2 H+ (R05237, EC 1.2.1.3). Catalysed by aldehyde dehydrogenase (NAD+): C7H73_09760.
  trans-3-Chloroallyl aldehyde <=> trans-3-Chloro-2-propene-1-ol. trans-3-Chloro-2-propene-1-ol + NAD+ <=> trans-3-Chloroallyl aldehyde + NADH + H+ (R05233, EC 1.1.1.1). Catalysed by S-(hydroxymethyl)glutathione dehydrogenase / alcohol dehydrogenase: C7H73_07105.
  trans-3-Chloro-2-propene-1-ol <=> trans-1,3-Dichloropropene. trans-1,3-Dichloropropene + H2O <=> trans-3-Chloro-2-propene-1-ol + Hydrochloric acid (R05367, EC 3.8.1.5). Catalysed by haloalkane dehalogenase: C7H73_10420.
  cis-3-Chloroacrylic acid <=> cis-3-Chloroallyl aldehyde. cis-3-Chloroallyl aldehyde + H2O <=> cis-3-Chloroacrylic acid + 2 H+ (R05238, EC 1.2.1.3). Catalysed by aldehyde dehydrogenase (NAD+): C7H73_09760.
  cis-3-Chloroallyl aldehyde <=> cis-3-Chloro-2-propene-1-ol. cis-3-Chloro-2-propene-1-ol + NAD+ <=> cis-3-Chloroallyl aldehyde + NADH + H+ (R05234, EC 1.1.1.1). Catalysed by S-(hydroxymethyl)glutathione dehydrogenase / alcohol dehydrogenase: C7H73_07105.
  cis-3-Chloro-2-propene-1-ol <=> cis-1,3-Dichloropropene. cis-1,3-Dichloropropene + H2O <=> cis-3-Chloro-2-propene-1-ol + Hydrochloric acid (R05368, EC 3.8.1.5). Catalysed by haloalkane dehalogenase: C7H73_10420.
  Chloroacetic acid <=> Chloroacetaldehyde. Chloroacetaldehyde + NAD+ + H2O <=> Chloroacetic acid + NADH + H+ (R05286, EC 1.2.1.3). Catalysed by aldehyde dehydrogenase (NAD+): C7H73_09760.
  2-Chloroethanol <=> 1,2-Dichloroethane. 1,2-Dichloroethane + H2O <=> 2-Chloroethanol + Hydrochloric acid (R05284, EC 3.8.1.5). Catalysed by haloalkane dehalogenase: C7H73_10420.
  cis-2-Chloro-4-carboxymethylenebut-2-en-1,4-olide <=> 2-Chloromaleylacetate. cis-2-Chloro-4-carboxymethylenebut-2-en-1,4-olide + H2O <=> 2-Chloromaleylacetate (R05511, EC 3.1.1.45). Catalysed by carboxymethylenebutenolidase: C7H73_02595.
  (R,R)-Tartaric acid <=> 2-Hydroxy-3-oxosuccinate. (R,R)-Tartaric acid + NAD+ <=> 2-Hydroxy-3-oxosuccinate + NADH + H+ (R06180, EC 1.1.1.93). Catalysed by tartrate dehydrogenase/decarboxylase / D-malate dehydrogenase: C7H73_06950.
  1-(1-Alkenyl)-sn-glycero-3-phosphoethanolamine <=> O-1-Alk-1-enyl-2-acyl-sn-glycero-3-phosphoethanolamine. O-1-Alk-1-enyl-2-acyl-sn-glycero-3-phosphoethanolamine + H2O <=> 1-(1-Alkenyl)-sn-glycero-3-phosphoethanolamine + Carboxylate (R07379, EC 3.1.1.4). Catalysed by phospholipase A1/A2: C7H73_03400.
  4-Fluoromuconolactone <=> 2-Maleylacetate. 4-Fluoromuconolactone + H2O <=> 2-Maleylacetate + Hydrofluoric acid (R08121, EC 3.1.1.45). Catalysed by carboxymethylenebutenolidase: C7H73_02595.
  (S)-2-Aminobutanoate <=> 2-Oxobutanoate. (S)-2-Aminobutanoate + 2-Oxoglutarate <=> 2-Oxobutanoate + L-Glutamate (R10991, EC 2.6.1.42). Catalysed by branched-chain amino acid aminotransferase: C7H73_02390.
  (S)-2-Aminobutanoate <=> gamma-L-Glutamyl-L-2-aminobutyrate. ATP + L-Glutamate + (S)-2-Aminobutanoate <=> ADP + Orthophosphate + gamma-L-Glutamyl-L-2-aminobutyrate (R10993, EC 6.3.2.2). Catalysed by glutamate---cysteine ligase: gshA.
  gamma-L-Glutamyl-L-2-aminobutyrate <=> Ophthalmate. ATP + gamma-L-Glutamyl-L-2-aminobutyrate + Glycine <=> ADP + Orthophosphate + Ophthalmate (R10994, EC 6.3.2.3). Catalysed by glutathione synthase: C7H73_03165.
  H. pylori KDO2-lipid IVA <=> Stearoyl-KDO2-lipid IVA. Octadecanoyl-[acyl-carrier protein] + H. pylori KDO2-lipid IVA <=> Stearoyl-KDO2-lipid IVA + Acyl-carrier protein (R12193, EC 2.3.1.-). Catalysed by Kdo2-lipid IVA lauroyltransferase/acyltransferase: C7H73_14310, C7H73_14315.
  Acyl-[acyl-carrier protein] <=> Acyl phosphate. Acyl-[acyl-carrier protein] + Orthophosphate <=> Acyl phosphate + Acyl-carrier protein (R12240, EC 2.3.1.274). Catalysed by phosphate acyltransferase: C7H73_05820.
  Acyl-[acyl-carrier protein] + Malonyl-[acyl-carrier protein] <=> 3-Oxoacyl-[acyl-carrier protein] + CO2 + Acyl-carrier protein (R02768, EC 2.3.1.179, 2.3.1.41). Catalysed by 3-oxoacyl-[acyl-carrier-protein] synthase I: C7H73_15250; 3-oxoacyl-[acyl-carrier-protein] synthase II: fabF.
  1,3,4,6-Tetrachloro-1,4-cyclohexadiene + H2O <=> 2,4,5-Trichloro-2,5-cyclohexadiene-1-ol + Hydrochloric acid (R05369, EC 3.8.1.5). Catalysed by haloalkane dehalogenase: C7H73_10420.
  2,4,5-Trichloro-2,5-cyclohexadiene-1-ol + H2O <=> 2,5-Dichloro-2,5-cyclohexadiene-1,4-diol + Hydrochloric acid (R05370, EC 3.8.1.5). Catalysed by haloalkane dehalogenase: C7H73_10420.

## Other genes on the map
  C7H73_05775: hypothetical protein [K00404; EC 7.1.1.9]
  ccoN (C7H73_06915): cytochrome-c oxidase, cbb3-type subunit I [K00404; EC 7.1.1.9]
  C7H73_05770: cytochrome-c oxidase [K00405]
  ccoO (C7H73_06920): cytochrome-c oxidase, cbb3-type subunit II [K00405]
  ccoP (C7H73_06930): cytochrome-c oxidase, cbb3-type subunit III [K00406]
  C7H73_06925: cbb3-type cytochrome c oxidase subunit 3 [K00407]
  petA (C7H73_13940): ubiquinol-cytochrome c reductase iron-sulfur subunit [K00411; EC 7.1.1.8]
  C7H73_13935: cytochrome b [K00412]
  C7H73_13930: cytochrome c1 [K00413]
  C7H73_01300: F0F1 ATP synthase subunit A [K02108]
  C7H73_01310: F0F1 ATP synthase subunit B [K02109]
  C7H73_01305: F0F1 ATP synthase subunit C [K02110]
  C7H73_01320: F0F1 ATP synthase subunit alpha [K02111; EC 7.1.2.2, 7.2.2.1]
  atpD (C7H73_01330): F0F1 ATP synthase subunit beta [K02112; EC 7.1.2.2, 7.2.2.1]
  C7H73_01315: F0F1 ATP synthase subunit delta [K02113]
  C7H73_01335: F0F1 ATP synthase subunit epsilon [K02114]
  C7H73_01325: F0F1 ATP synthase subunit gamma [K02115]
  C7H73_04745: cytochrome c oxidase assembly protein [K02258]
  ctaD (C7H73_04740): cytochrome c oxidase subunit I [K02274; EC 7.1.1.9]
  coxB (C7H73_04735): cytochrome c oxidase subunit II [K02275; EC 7.1.1.9]
  C7H73_04755: cytochrome c oxidase subunit 3 [K02276; EC 7.1.1.9]
  cyoC (C7H73_07245): cytochrome o ubiquinol oxidase subunit III [K02299]
  cyoD (C7H73_07240): cytochrome o ubiquinol oxidase subunit IV [K02300]
  C7H73_07305: ferredoxin [K02639]
  C7H73_04170: cell division protein [K03587; EC 3.4.16.4]
  C7H73_04295: monofunctional biosynthetic peptidoglycan transglycosylase [K03814; EC 2.4.99.28]
  C7H73_09310: penicillin-binding protein [K05366; EC 2.4.99.28, 3.4.16.4]
  C7H73_14250: penicillin-binding protein [K05366; EC 2.4.99.28, 3.4.16.4]
  pbpC (C7H73_12830): penicillin-binding protein 1C [K05367; EC 2.4.99.28]
  mrdA (C7H73_02515): penicillin-binding protein 2 [K05515; EC 3.4.16.4]
  C7H73_02645: peptidase [K07258; EC 3.4.16.4]
  dacB (C7H73_03025): D-alanyl-D-alanine carboxypeptidase/D-alanyl-D-alanine-endopeptidase [K07259; EC 3.4.16.4, 3.4.21.-]
  C7H73_04500: cytochrome C [K08738]
  C7H73_12350: cytochrome C' [K08738]
  C7H73_06090: sterol-binding protein [K24843]

## Modules complete in this genome
  Lysine biosynthesis, DAP dehydrogenase pathway, aspartate => lysine (M00526)
  Valine/isoleucine biosynthesis, pyruvate => valine / 2-oxobutanoate => isoleucine (M00019)
  Serine biosynthesis, glycerate-3P => serine (M00020)
  Cysteine biosynthesis, serine => cysteine (M00021)
  Shikimate pathway, phosphoenolpyruvate + erythrose-4P => chorismate (M00022)
  Tryptophan biosynthesis, chorismate => tryptophan (M00023)
  Phenylalanine biosynthesis, chorismate => phenylpyruvate => phenylalanine (M00024)
  Tyrosine biosynthesis, chorismate => HPP => tyrosine (M00025)
  Tetrahydrofolate biosynthesis, GTP => THF (M00126)
  Histidine biosynthesis, PRPP => histidine (M00026)
  Ornithine biosynthesis, glutamate => ornithine (M00028)
  De novo purine biosynthesis, PRPP + glutamine => IMP (M00048)
  Adenine ribonucleotide biosynthesis, IMP => ADP,ATP (M00049)
  Guanine ribonucleotide biosynthesis, IMP => GDP,GTP (M00050)
  Pyrimidine ribonucleotide biosynthesis, UMP => UDP/UTP,CDP/CTP (M00052)
  Cytochrome c oxidase, cbb3-type (M00156)
  Deoxyribonucleotide biosynthesis, ADP/GDP/CDP/UDP => dATP/dGTP/dCTP/dUTP (M00053)
  Leucine degradation, leucine => acetoacetate + acetyl-CoA (M00036)
  beta-Oxidation, acyl-CoA synthesis (M00086)
  CMP-KDO biosynthesis, ribulose-5P => CMP-KDO (M00063)
  Histidine degradation, histidine => N-formiminoglutamate => glutamate (M00045)
  NADH:quinone oxidoreductase, prokaryotes (M00144)
  Succinate dehydrogenase, prokaryotes (M00149)
  Citrate cycle, first carbon oxidation, oxaloacetate => 2-oxoglutarate (M00010)
  Citrate cycle, second carbon oxidation, 2-oxoglutarate => oxaloacetate (M00011)
  Glyoxylate cycle (M00012)
  Glycolysis, core module involving three-carbon compounds (M00002)
  Gluconeogenesis, oxaloacetate => fructose-6P (M00003)
  PRPP biosynthesis, ribose-5P => PRPP (M00005)
  Glutathione biosynthesis, glutamate => glutathione (M00118)
  Pantothenate biosynthesis, valine/L-aspartate => pantothenate (M00119)
  Pentose phosphate pathway, non-oxidative phase, fructose-6P => ribose-5P (M00007)
  Citrate cycle (TCA cycle, Krebs cycle) (M00009)
  Proline biosynthesis, glutamate => proline (M00015)
  Lysine biosynthesis, succinyl-DAP pathway, aspartate => lysine (M00016)
  Threonine biosynthesis, aspartate => homoserine => threonine (M00018)
  Coenzyme A biosynthesis, pantothenate => CoA (M00120)
  Heme biosynthesis, plants and bacteria, glutamate => heme (M00121)
  Cobalamin biosynthesis, cobyrinate a,c-diamide => cobalamin (M00122)
  Biotin biosynthesis, pimeloyl-ACP/CoA => biotin (M00123)
  Lycopene biosynthesis, geranylgeranyl-PP => lycopene (M00097)
  Denitrification, nitrate => nitrogen (M00529)
  Cytochrome bc1 complex respiratory unit (M00151)
  Cytochrome c oxidase, prokaryotes (M00155)
  Glycine cleavage system (M00621)
  Cytochrome o ubiquinol oxidase (M00417)
  Trehalose biosynthesis, D-glucose-1P => trehalose (M00565)
  Isoleucine biosynthesis, threonine => 2-oxobutanoate => isoleucine (M00570)
  F-type ATPase, prokaryotes and chloroplasts (M00157)
  Leucine biosynthesis, 2-oxoisovalerate => 2-oxoisocaproate (M00432)
  Fatty acid biosynthesis, initiation (M00082)
  Fatty acid biosynthesis, elongation (M00083)
  CAM (Crassulacean acid metabolism), dark (M00168)
  Pyruvate oxidation, pyruvate => acetyl-CoA (M00307)
  beta-Oxidation (M00087)
  Phosphatidylethanolamine (PE) biosynthesis, PA => PS => PE (M00093)
  Arginine biosynthesis, ornithine => arginine (M00844)
  dTDP-L-Rha biosynthesis, Glc-1P => dTDP-L-Rha (M00793)
  Glycogen biosynthesis, glucose-1P => glycogen/starch (M00854)
  Lipoic acid biosynthesis, plants and bacteria, octanoyl-ACP => dihydrolipoyl-E2/H (M00881)
  Molybdenum cofactor biosynthesis, GTP => molybdenum cofactor (M00880)
  Pyrimidine deoxyribonucleotide biosynthesis, UDP => dTTP (M00938)
  Proline degradation, proline => glutamate (M00970)
  Guanine ribonucleotide degradation, GMP => Urate (M00959)
  UDP-GlcNAc biosynthesis, prokaryotes, Fru-6P => UDP-GlcNAc (M00909)
  Adenine ribonucleotide degradation, AMP => Urate (M00958)
  UDP-MurNAc biosynthesis, Fru-6P => UDP-MurNAc (M00995)
  UDP-MurNAc biosynthesis, anhMurNAc => UDP-MurNAc (M00996)
  Sulfide oxidation, sulfide => sulfur (M00985)
  Zeaxanthin biosynthesis, lycopene => beta-carotene => zeaxanthin (M01045)
  Methylcitrate cycle (M00982)

## Related pathways
  Glycolysis / Gluconeogenesis; Citrate cycle (TCA cycle); Pentose phosphate pathway; Pentose and glucuronate interconversions; Fructose and mannose metabolism; Galactose metabolism; Ascorbate and aldarate metabolism; Fatty acid biosynthesis; Fatty acid degradation; Mycolic acid biosynthesis; Ubiquinone and other terpenoid-quinone biosynthesis; Oxidative phosphorylation; Arginine biosynthesis; Purine metabolism; Pyrimidine metabolism; Alanine, aspartate and glutamate metabolism; Glycine, serine and threonine metabolism; Monobactam biosynthesis; Cysteine and methionine metabolism; Valine, leucine and isoleucine degradation; Valine, leucine and isoleucine biosynthesis; Lysine biosynthesis; Lysine degradation; Arginine and proline metabolism; Carbapenem biosynthesis; Histidine metabolism; Tyrosine metabolism; Phenylalanine metabolism; Chlorocyclohexane and chlorobenzene degradation; Benzoate degradation; Fluorobenzoate degradation; Tryptophan metabolism; Phenylalanine, tyrosine and tryptophan biosynthesis; Novobiocin biosynthesis; beta-Alanine metabolism; Selenocompound metabolism; Cyanoamino acid metabolism; D-Amino acid metabolism; Glutathione metabolism; Starch and sucrose metabolism; Amino sugar and nucleotide sugar metabolism; Streptomycin biosynthesis; Polyketide sugar unit biosynthesis; Acarbose and validamycin biosynthesis; Lipopolysaccharide biosynthesis; O-Antigen nucleotide sugar biosynthesis; Exopolysaccharide biosynthesis; Peptidoglycan biosynthesis; Teichoic acid biosynthesis; Glycerolipid metabolism; Inositol phosphate metabolism; Glycerophospholipid metabolism; Ether lipid metabolism; alpha-Linolenic acid metabolism; Pyruvate metabolism; Dioxin degradation; Xylene degradation; Toluene degradation; Chloroalkane and chloroalkene degradation; Naphthalene degradation; Aminobenzoate degradation; Glyoxylate and dicarboxylate metabolism; Nitrotoluene degradation; Propanoate metabolism; Styrene degradation; Butanoate metabolism; C5-Branched dibasic acid metabolism; One carbon pool by folate; Methane metabolism; Carbon fixation by Calvin cycle; Other carbon fixation pathways; Thiamine metabolism; Riboflavin metabolism; Vitamin B6 metabolism; Nicotinate and nicotinamide metabolism; Pantothenate and CoA biosynthesis; Biotin metabolism; Lipoic acid metabolism; Folate biosynthesis; Porphyrin metabolism; Terpenoid backbone biosynthesis; Carotenoid biosynthesis; Pinene, camphor and geraniol degradation; Nitrogen metabolism; Sulfur metabolism; Caprolactam degradation; Biosynthesis of various plant secondary metabolites; Biosynthesis of unsaturated fatty acids; Biosynthesis of vancomycin group antibiotics
